One subsystem of tarmodelspmobe2 (hongzhonglu/AlphaGEM), a genome-scale metabolic model of an organism or community that the file does not name: 35 reactions and 13 genes.

reaction | equation | compartment | EC | gene rule | PMID
CAAX farnesyltransferase | 4-hydroxybenzoate + nonaprenyl diphosphate => diphosphate + nonaprenyl 4-hydroxybenzoate | cytosol | 2.5.1.58 | O13782 and O60052 | 1763050
cis-prenyltransferase step 01 | farnesyl diphosphate + isopentenyl diphosphate => diphosphate + geranylgeranyl diphosphate | lp | 2.5.1.87 | unknown gene | 12702274
cis-prenyltransferase step 02 | geranylgeranyl diphosphate + isopentenyl diphosphate => diphosphate + pentaprenyl diphosphate | lp | 2.5.1.87 | unknown gene | 12702274
cis-prenyltransferase step 03 | isopentenyl diphosphate + pentaprenyl diphosphate => diphosphate + hexaprenyl diphosphate | lp | 2.5.1.87 | unknown gene | 12702274
cis-prenyltransferase step 04 | hexaprenyl diphosphate + isopentenyl diphosphate => diphosphate + heptaprenyl diphosphate | lp | 2.5.1.87 | unknown gene | 12702274
cis-prenyltransferase step 05 | heptaprenyl diphosphate + isopentenyl diphosphate => diphosphate + octaprenyl diphosphate | lp | 2.5.1.87 | unknown gene | 12702274
cis-prenyltransferase step 06 | isopentenyl diphosphate + octaprenyl diphosphate => diphosphate + nonaprenyl diphosphate | lp | 2.5.1.87 | unknown gene | 12702274
cis-prenyltransferase step 07 | isopentenyl diphosphate + nonaprenyl diphosphate => decaprenyl diphosphate + diphosphate | lp | 2.5.1.87 | unknown gene | 12702274
cis-prenyltransferase step 08 | decaprenyl diphosphate + isopentenyl diphosphate => diphosphate + undecaprenyl diphosphate | lp | 2.5.1.87 | unknown gene | 12702274
cis-prenyltransferase step 09 | isopentenyl diphosphate + undecaprenyl diphosphate => diphosphate + dodecaprenyl diphosphate | lp | 2.5.1.87 | unknown gene | 12702274
cis-prenyltransferase step 10 | dodecaprenyl diphosphate + isopentenyl diphosphate => diphosphate + tridecaprenyl diphosphate | lp | 2.5.1.87 | unknown gene | 12702274
cis-prenyltransferase step 11 | isopentenyl diphosphate + tridecaprenyl diphosphate => diphosphate + tetradecaprenyl diphosphate | lp | 2.5.1.87 | unknown gene | 12702274
cis-prenyltransferase step 12 | isopentenyl diphosphate + tetradecaprenyl diphosphate => diphosphate + pentadecaprenyl diphosphate | lp | 2.5.1.87 | unknown gene | 12702274
cis-prenyltransferase step 13 | isopentenyl diphosphate + pentadecaprenyl diphosphate => diphosphate + hexadecaprenyl diphosphate | lp | 2.5.1.87 | unknown gene | 12702274
cis-prenyltransferase step 14 | hexadecaprenyl diphosphate + isopentenyl diphosphate <=> diphosphate + heptadecaprenyl diphosphate | lp | 2.5.1.87 | unknown gene | 12702274
cis-prenyltransferase step 15 | heptadecaprenyl diphosphate + isopentenyl diphosphate <=> diphosphate + octadecaprenyl diphosphate | lp | 2.5.1.87 | unknown gene | 12702274
cis-prenyltransferase step 16 | isopentenyl diphosphate + octadecaprenyl diphosphate => diphosphate + nonadecaprenyl diphosphate | lp | 2.5.1.87 | unknown gene | 12702274
cis-prenyltransferase step 17 | isopentenyl diphosphate + nonadecaprenyl diphosphate => diphosphate + icosaprenyl diphosphate | lp | 2.5.1.87 | unknown gene | 12702274
cis-prenyltransferase step 18 | icosaprenyl diphosphate + isopentenyl diphosphate => diphosphate + henicosaprenyl diphosphate | lp | 2.5.1.87 | unknown gene | 12702274
cis-prenyltransferase step 19 | henicosaprenyl diphosphate + isopentenyl diphosphate => diphosphate + docosaprenyl diphosphate | lp | 2.5.1.87 | unknown gene | 12702274
hydroxymethylglutaryl CoA synthase | acetoacetyl-CoA + acetyl-CoA + H2O => 3-hydroxy-3-methylglutaryl-CoA + CoA + H+ | cytosol | 2.3.3.10 | P54874 | -
hydroxymethylglutaryl CoA reductase | 3-hydroxy-3-methylglutaryl-CoA + 2 H+ + 2 NADPH => (R)-mevalonate + CoA + 2 NADP(+) | cytosol | 1.1.1.34 | Q10283 | -
mevalonate kinase (atp) | (R)-mevalonate + ATP => (R)-5-phosphomevalonic acid + ADP + H+ | cytosol | 2.7.1.36 | Q09780 | -
phosphomevalonate kinase | (R)-5-phosphomevalonic acid + ATP => (R)-5-diphosphomevalonic acid + ADP | cytosol | 2.7.4.2 | Q9UT88 | -
mevalonate pyrophoshate decarboxylase | (R)-5-diphosphomevalonic acid + ATP => ADP + CO2 + isopentenyl diphosphate + phosphate | cytosol | 4.1.1.33 | O13963 | -
dimethylallyltranstransferase | isopentenyl diphosphate + prenyl diphosphate(3-) => diphosphate + geranyl diphosphate | cytosol | 2.5.1.1, 2.5.1.10 | O59703 or O14230 | -
geranyltranstransferase | geranyl diphosphate + isopentenyl diphosphate => farnesyl diphosphate + diphosphate | cytosol | 2.5.1.1, 2.5.1.10 | O59703 or O14230 | -
farnesyltranstransferase | farnesyl diphosphate + isopentenyl diphosphate => geranylgeranyl diphosphate + diphosphate | cytosol | 2.5.1.-, 2.5.1.1, 2.5.1.10, 2.5.1.29 | O59703 | 7665600
isopentenyl-diphosphate D-isomerase | isopentenyl diphosphate <=> prenyl diphosphate(3-) | cytosol | 5.3.3.2 | Q10132 | -
mevalonate kinase (ctp) | (R)-mevalonate + CTP => (R)-5-phosphomevalonic acid + CDP + H+ | cytosol | 2.7.1.36 | Q09780 | -
mevalonate kinase (gtp) | (R)-mevalonate + GTP => (R)-5-phosphomevalonic acid + GDP + H+ | cytosol | 2.7.1.36 | Q09780 | -
mevalonate kinase (UTP) | (R)-mevalonate + UTP => (R)-5-phosphomevalonic acid + H+ + UDP | cytosol | 2.7.1.36 | Q09780 | -
hydroxymethylglutaryl CoA synthase | acetoacetyl-CoA + acetyl-CoA + H2O => 3-hydroxy-3-methylglutaryl-CoA + CoA + H+ | mitochondrion | 2.3.3.10 | P54874 | -
trans-pentaprenyltranstransferase | isopentenyl diphosphate + pentaprenyl diphosphate => diphosphate + hexaprenyl diphosphate | mitochondrion | 2.5.1.- | O13851 or O59703 or O43091 | 2198286
S-Adenosyl-L-methionine:protein-C-terminal-S-farnesyl-L-cysteine O-methyltransferase | S-adenosyl-L-methionine + Protein C-terminal S-farnesyl-L-cysteine <=> S-adenosyl-L-homocysteine + Protein C-terminal S-farnesyl-L-cysteine methyl ester | cytosol | 2.1.1.100 | P87014 | -

Subsystem: Terpenoid backbone biosynthesis